# Sphingolipid metabolism - Pantoea vagans FDAARGOS_160
KEGG pathway pagg00600
Organism: Pantoea vagans FDAARGOS_160 (Prokaryotes > Bacteria > Enterobacteria > Pantoea)
Genes are placed on KEGG's reference pathway by orthology. The organism may not use every step.
Class: Metabolism > Lipid metabolism

## Reactions
- Gangliotriaosylceramide-II3 sulfate => Lactosylceramide sulfate. Gangliotriaosylceramide-II3 sulfate + H2O <=> Lactosylceramide sulfate + N-Acetyl-D-galactosamine (R12963, EC 3.2.1.52). Catalysed by hexosaminidase: AL522_10420.
- Globoside => alpha-D-Galactosyl-(1->4)-beta-D-galactosyl-(1->4)-beta-D-glucosyl-(1<->1)-ceramide. alpha-D-Galactosyl-(1->4)-beta-D-galactosyl-(1->4)-beta-D-glucosyl-(1<->1)-ceramide + N-Acetyl-D-galactosamine <=> Globoside + H2O (R04184, EC 3.2.1.52). Catalysed by hexosaminidase: AL522_10420.
- N-Acetyl-D-galactosaminyl-(N-acetylneuraminyl)-D-galactosyl-D-glucosylceramide => GM3. N-Acetyl-D-galactosaminyl-(N-acetylneuraminyl)-D-galactosyl-D-glucosylceramide + H2O <=> GM3 + N-Acetyl-D-galactosamine (R04586, EC 3.2.1.52). Catalysed by hexosaminidase: AL522_10420.
- GA2 => Lactosylceramide. GA2 + H2O <=> Lactosylceramide + N-Acetyl-D-galactosamine (R03492, EC 3.2.1.52). Catalysed by hexosaminidase: AL522_10420.
